Phenylpropanoid biosynthesis in Raoultella ornithinolytica B6
Subsystem of Path2Models BMID000000142584, a genome-scale metabolic model of Raoultella ornithinolytica B6. It holds 4 reactions and 3 genes.
The model assigns no subsystems; reactions are grouped by the KEGG pathway of their KEGG reaction, so a group may be only a fragment of its pathway. Arrows are two-way because the pipeline did not curate directions.

1. Donor:hydrogen-peroxide oxidoreductase (MNXR15520_i), EC 1.11.1.21, 1.11.1.7
   4-hydroxycinnamyl alcohol <-> p-hydroxyphenyl lignin  (intracellular)
   Genes: RORB6_06525

2. Donor:hydrogen-peroxide oxidoreductase (MNXR15083_i), EC 1.11.1.21, 1.11.1.7
   coniferol <-> guaiacyl lignin  (intracellular)
   Genes: RORB6_06525

3. Donor:hydrogen-peroxide oxidoreductase (MNXR35951_i), EC 1.11.1.21, 1.11.1.7
   sinapyl alcohol <-> syringal lignin  (intracellular)
   Genes: RORB6_06525

4. beta-D-Glucosyl-2-coumarinate glucohydrolase (MNXR942_i), EC 3.2.1.21
   H2O + cis-beta-D-glucosyl-2-hydroxycinnamate <-> cis-2-coumarate + D-glucopyranose  (intracellular)
   Genes: RORB6_01675 or RORB6_08330